Pathway: Folate transport and metabolism - Synechococcus sp. WH 7803
KEGG pathway syx04981
Organism: Synechococcus sp. WH 7803 (Prokaryotes > Bacteria > Cyanobacteriota > Synechococcus)
The steps and any description are KEGG's general ones. This genome's genes are matched to them by orthology.
Class: Organismal Systems > Digestive system

[Genes]
  SynWH7803_1602: Conserved hypothetical protein [K01934; EC 6.3.3.2]
  glyA (SynWH7803_0303): Glycine/serine hydroxymethyltransferase [K00600; EC 2.1.2.1]
  metH (SynWH7803_1277): Methionine synthase (5-methyltetrahydrofolate--homocysteine methyltransferase) [K00548; EC 2.1.1.13]
